A KEGG organism pathway
Organism: Streptococcus pneumoniae AP200 (serotype 11A) (Prokaryotes > Bacteria > Bacilli > Streptococcus)
The steps and any description are KEGG's general ones. This genome's genes are matched to them by orthology.

## Reactions
* L-Alanine <=> D-Alanine (R00401, EC 5.1.1.1). Catalysed by alanine racemase: SPAP_1705.
* D-Alanine => D-Alanyl-D-alanine. ATP + 2 D-Alanine <=> ADP + Orthophosphate + D-Alanyl-D-alanine (R01150, EC 6.3.2.4). Catalysed by D-alanine-D-alanine ligase: SPAP_1676.
* D-Alanine => O-D-Alanyl-poly(ribitol phosphate). ATP + D-Alanine + Poly(ribitol phosphate) <=> AMP + Diphosphate + O-D-Alanyl-poly(ribitol phosphate) (R02718, EC 6.1.1.13). Catalysed by D-alanine--poly(phosphoribitol) ligase subunit 1: SPAP_2227; D-alanine--poly(phosphoribitol) ligase subunit 2: SPAP_2225.
* D-Glutamate => UDP-N-acetylmuramoyl-L-alanyl-D-glutamate. ATP + UDP-N-acetylmuramoyl-L-alanine + D-Glutamate <=> ADP + Orthophosphate + UDP-N-acetylmuramoyl-L-alanyl-D-glutamate (R02783, EC 6.3.2.9). Catalysed by UDP-N-acetylmuramoylalanine--D-glutamate ligase: SPAP_0675.
* L-Glutamate <=> D-Glutamate (R00260, EC 5.1.1.3). Catalysed by glutamate racemase: SPAP_1875.
* meso-2,6-Diaminoheptanedioate => L-Lysine. meso-2,6-Diaminoheptanedioate <=> L-Lysine + CO2 (R00451, EC 4.1.1.20). Catalysed by diaminopimelate decarboxylase: SPAP_1988.

Name of this pathway: D-Amino acid metabolism - Streptococcus pneumoniae AP200 (serotype 11A)
KEGG pathway snp00470
Class: Metabolism > Metabolism of other amino acids
